One subsystem of SRR9206372.asm1 (Gibbons-Lab/2021_microbiome_course_data), a genome-scale metabolic model of an organism or community that the file does not name: 92 reactions and 75 genes.
The model file names no subsystems; reactions are grouped by the subsystem or pathway that their identifiers have in BiGG, VMH, KEGG or MetaCyc, so a group may be only a fragment of its pathway.

1. S-Propane-1,2-diol facilitated transport
   (S)-Propane-1,2-diol [extracellular space] ⇌ (S)-Propane-1,2-diol [cytosol]

2. Lacaldehyde reductase (S-propane-1,2-diol forming), EC 1.1.1.77
   H+ + L-Lactaldehyde + NADH ⇌ (S)-Propane-1,2-diol + NAD+  (cytosol)
   Genes: k141_48_211

3. Propanediol dehydratase, EC 4.2.1.28
   (S)-Propane-1,2-diol → H2O + Propanal  (cytosol)

4. Aldehyde dehydrogenase (propanal, NADP)
   H2O + NADP+ + Propanal → 2 H+ + NADPH + Propionate (n-C3:0)  (cytosol)
   Genes: k141_30_16

5. Acetate-CoA ligase (ADP-forming), EC 6.2.1.13
   ATP + CoA + Propionate (n-C3:0) → ADP + Phosphate + Propanoyl-CoA  (cytosol)
   Genes: k141_17_50

6. Propanoyl-CoA: succinate CoA-transferase, EC 2.8.3.1
   Propanoyl-CoA + Succinate → Propionate (n-C3:0) + Succinyl-CoA  (cytosol)
   Genes: k141_34_154

7. Propionate kinase, EC 2.7.2.15
   ADP + Propanoyl phosphate ⇌ ATP + Propionate (n-C3:0)  (cytosol)
   Genes: k141_5_61

8. Methylmalonyl-CoA mutase
   Succinyl-CoA → (S)-Methylmalonyl-CoA  (cytosol)
   Genes: k141_30_17

9. Methylmalonyl-CoA decarboxylase, EC 4.1.1.41, 4.1.1.9
   H+ + (S)-Methylmalonyl-CoA → CO2 + Propanoyl-CoA  (cytosol)
   Genes: k141_24_104

10. Phosphate acetyltransferase, EC 2.3.1.222, 2.3.1.8
   Phosphate + Propanoyl-CoA → CoA + Propanoyl phosphate  (cytosol)
   Genes: k141_30_89

11. Methylmalonyl-CoA epimerase, EC 5.1.99.1
   (R)-Methylmalonyl-CoA ⇌ (S)-Methylmalonyl-CoA  (cytosol)
   Genes: k141_24_105

12. Methylmalonyl-CoA mutase, EC 5.4.99.2
   Succinyl-CoA → (R)-Methylmalonyl-CoA  (cytosol)
   Genes: k141_30_17 or (k141_30_17 and k141_30_18)

13. 3-oxoacid CoA-transferase (Succinyl-CoA: 3-methylbutanoate)
   3-Methylbutanoic acid + Succinyl-CoA ⇌ Isovaleryl-CoA + Succinate  (cytosol)
   Genes: k141_34_154 or k141_35_4

14. 1,3-propanediol dehydrogenase
   3-Hydroxypropanal + H+ + NADPH ⇌ 1,3-Propanediol + NADP+  (cytosol)
   Genes: k141_30_16

15. Alpha-amylase
   1,4-alpha-D-glucan → Maltohexaose  (cytosol)
   Genes: k141_48_413

16. Amylomaltase (maltohexaose), EC 2.4.1.25
   Maltose + Maltohexaose → D-Glucose + Maltoheptaose  (cytosol)
   Genes: k141_7_19

17. Maltodextrin glucosidase (maltoheptaose), EC 3.2.1.20
   H2O + Maltoheptaose → D-Glucose + Maltohexaose  (cytosol)
   Genes: k141_7_29

18. Maltodextrin glucosidase (maltohexaose), EC 3.2.1.20
   H2O + Maltohexaose → D-Glucose + Maltopentaose  (cytosol)
   Genes: k141_7_29

19. Amylomaltase (maltopentaose), EC 2.4.1.25
   Maltose + Maltopentaose → D-Glucose + Maltohexaose  (cytosol)
   Genes: k141_7_19

20. Maltodextrin glucosidase (maltopentaose), EC 3.2.1.20, 3.2.1.74
   H2O + Maltopentaose → D-Glucose + Maltotetraose  (cytosol)
   Genes: k141_7_29

21. Amylomaltase (maltotetraose), EC 2.4.1.25
   Maltose + Maltotetraose → D-Glucose + Maltopentaose  (cytosol)
   Genes: k141_7_19

22. Maltodextrin glucosidase (maltotetraose)
   H2O + Maltotetraose → D-Glucose + Maltotriose  (cytosol)
   Genes: k141_7_29

23. Amylomaltase (maltotriose), EC 2.4.1.25
   Maltose + Maltotriose → D-Glucose + Maltotetraose  (cytosol)
   Genes: k141_7_19

24. Maltodextrin glucosidase (maltotriose), EC 3.2.1.20
   H2O + Maltotriose → D-Glucose + Maltose  (cytosol)
   Genes: k141_48_137 or k141_7_29

25. Maltose trehalose isomerase, EC 5.4.99.16
   Trehalose ⇌ Maltose  (cytosol)
   Genes: k141_7_27

26. N-acetylmuramate 6-phosphate hydrolase, EC 4.2.1.126
   N-acetylmuramate 6-phosphate + H2O → N-Acetyl-D-glucosamine 6-phosphate + D-Lactate  (cytosol)
   Genes: k141_30_22

27. N-acetylmannosamine 6-phosphate epimerase, EC 5.1.3.9
   N-Acetyl-D-mannosamine 6-phosphate ⇌ N-Acetyl-D-glucosamine 6-phosphate  (cytosol)

28. Alcohol dehydrogenase (methanol), EC 1.1.1.244
   Methanol + NAD+ ⇌ Formaldehyde + H+ + NADH  (cytosol)
   Genes: k141_14_38 or k141_48_211

29. Alcohol dehydrogenase (glycerol), EC 1.1.1.21, 1.1.1.72
   D-Glyceraldehyde + H+ + NADH ⇌ Glycerol + NAD+  (cytosol)
   Genes: k141_17_136 or k141_48_211

30. Glycerol kinase, EC 2.7.1.30
   ATP + Glycerol → ADP + Glycerol 3-phosphate + H+  (cytosol)
   Genes: k141_16_76

31. Glycerol-3-phosphate dehydrogenase (NADP), EC 1.1.1.94
   Glycerol 3-phosphate + NADP+ ⇌ Dihydroxyacetone phosphate + H+ + NADPH  (cytosol)
   Genes: k141_17_3

32. Alkaline phosphatase, EC 3.1.3.1, 3.1.3.2
   Dihydroxyacetone phosphate + H2O → Dihydroxyacetone + Phosphate  (cytosol)
   Genes: k141_24_20 or k141_41_4 or k141_66_44

33. Dihydroxyacetone phosphotransferase, EC 2.7.1.121
   Dihydroxyacetone + Phosphoenolpyruvate → Dihydroxyacetone phosphate + Pyruvate  (cytosol)
   Genes: k141_54_62 or (k141_54_61 and k141_54_62)

34. Rhamnulose-1-phosphate aldolase, EC 4.1.2.19
   L-Rhamnulose 1-phosphate ⇌ Dihydroxyacetone phosphate + L-Lactaldehyde  (cytosol)
   Genes: k141_48_209 or k141_48_213

35. Tagatose-bisphosphate aldolase, EC 4.1.2.40
   D-Tagatose 1,6-biphosphate ⇌ Dihydroxyacetone phosphate + Glyceraldehyde 3-phosphate  (cytosol)
   Genes: k141_43_213

36. Alcohol dehydrogenase (butanol), EC 1.1.1.-
   Butanol + NAD+ ⇌ Butanal + H+ + NADH  (cytosol)
   Genes: k141_48_211

37. Aldehyde dehydrogenase (butanal, NAD)
   Butanal + H2O + NAD+ → Butyrate (n-C4:0) + 2 H+ + NADH  (cytosol)

38. N-acetyl-D-mannosamine kinase, EC 2.7.1.60
   N-Acetyl-D-mannosamine + ATP → N-Acetyl-D-mannosamine 6-phosphate + ADP + H+  (cytosol)
   Genes: k141_43_123

39. L-arabinose isomerase, EC 5.3.1.4, 5.3.1.5
   L-Arabinose ⇌ L-Ribulose  (cytosol)

40. L-ribulokinase (L-ribulose), EC 2.7.1.16
   ATP + L-Ribulose → ADP + H+ + L-Ribulose 5-phosphate  (cytosol)
   Genes: k141_16_148

41. L-ribulose-phosphate 4-epimerase, EC 5.1.3.4
   L-Ribulose 5-phosphate ⇌ D-Xylulose 5-phosphate  (cytosol)
   Genes: k141_30_112

42. 6-phospho-beta-glucosidase
   6-Phospho-beta-D-glucosyl-(1,4)-D-glucose + H2O → D-Glucose 6-phosphate + D-Glucose  (cytosol)

43. Phosphoglucomutase, EC 5.4.2.2, 5.4.2.5, 5.4.2.8
   D-Glucose 1-phosphate ⇌ D-Glucose 6-phosphate  (cytosol)
   Genes: k141_16_188 or k141_16_22 or k141_24_20 or k141_24_61

44. 3,5-cyclic-nucleotide phosphodiesterase
   Cyclic diguanosine monophosphate + H2O → 5-Phosphoguanylyl(3->5)guanosine + H+  (cytosol)
   Genes: k141_38_54 or k141_38_67 or k141_43_114 or k141_43_122

45. D(-)-tartrate dehydratase, EC 4.2.1.81
   D-tartrate → H2O + Oxaloacetate  (cytosol)
   Genes: k141_43_214

46. D-fructose 1-phosphate phosphatase
   D-Fructose 1-phosphate + H2O → D-Fructose + Phosphate  (cytosol)
   Genes: k141_24_20

47. Hexokinase (D-fructose:ATP), EC 2.7.1.1, 2.7.1.4
   ATP + D-Fructose → ADP + D-Fructose 6-phosphate + H+  (cytosol)
   Genes: k141_17_104 or k141_43_123 or k141_43_147 or k141_43_38

48. D-fructose 6-phosphate phosphatase
   D-Fructose 6-phosphate + H2O → D-Fructose + Phosphate  (cytosol)
   Genes: k141_24_20

49. Mannitol-1-phosphate 5-dehydrogenase, EC 1.1.1.17
   D-Mannitol 1-phosphate + NAD+ ⇌ D-Fructose 6-phosphate + H+ + NADH  (cytosol)
   Genes: k141_16_15

50. Mannose-6-phosphate isomerase, EC 5.3.1.8
   D-Mannose 6-phosphate ⇌ D-Fructose 6-phosphate  (cytosol)
   Genes: k141_14_8 or k141_7_15

51. Sorbitol-6-phosphate dehydrogenase, EC 1.1.1.140
   NAD+ + D-Sorbitol 6-phosphate ⇌ D-Fructose 6-phosphate + H+ + NADH  (cytosol)

52. Beta-fructofuranosidase, EC 3.2.1.26
   H2O + Sucrose 6-phosphate → D-Fructose + D-Glucose 6-phosphate  (cytosol)

53. Fructose-1-phosphate kinase, EC 2.7.1.56
   ATP + D-Fructose 1-phosphate → ADP + D-Fructose 1,6-bisphosphate + H+  (cytosol)
   Genes: k141_43_147

54. Glucosamine-6-phosphate deaminase, EC 3.5.99.6
   D-Glucosamine 6-phosphate + H2O → D-Fructose 6-phosphate + Ammonium  (cytosol)
   Genes: k141_14_4 or k141_14_5

55. Aldose-1-epimerase, EC 5.1.3.3
   Beta D-Galactose → D-Galactose  (periplasm)
   Genes: k141_35_22

56. A-galactosidase (melibiose), EC 3.2.1.22
   H2O + Melibiose → D-Galactose + D-Glucose  (cytosol)
   Genes: k141_48_232

57. Galactokinase, EC 2.7.1.6
   ATP + D-Galactose ⇌ ADP + Alpha-D-Galactose 1-phosphate + H+  (cytosol)
   Genes: k141_30_124

58. Galactitol-1-phosphate dehydrogenase, EC 1.1.1.251
   Galactitol 1-phosphate + NAD+ ⇌ H+ + NADH + D-Tagatose 6-phosphate  (cytosol)

59. Phosphofructokinase, EC 2.7.1.11, 2.7.1.144, 2.7.1.56
   ATP + D-Tagatose 6-phosphate → ADP + H+ + D-Tagatose 1,6-biphosphate  (cytosol)
   Genes: k141_17_105 or k141_24_144

60. Glycolate oxidase
   Glycolate + Menaquinone 8 → Glyoxylate + Menaquinol 8  (cytosol)

61. Hydroxypyruvate isomerase, EC 5.3.1.22
   Hydroxypyruvate ⇌ 2-Hydroxy-3-oxopropanoate  (cytosol)

62. Tartronate semialdehyde reductase, EC 1.1.1.60
   2-Hydroxy-3-oxopropanoate + H+ + NADH ⇌ (R)-Glycerate + NAD+  (cytosol)

63. Hydroxypyruvate reductase (NADH), EC 1.1.1.26, 1.1.1.29, 1.1.1.81
   H+ + Hydroxypyruvate + NADH → (R)-Glycerate + NAD+  (cytosol)
   Genes: k141_16_117 or k141_17_41 or k141_24_55 or k141_43_322

64. Hydroxypyruvate reductase (NADPH), EC 1.1.1.79, 1.1.1.81
   H+ + Hydroxypyruvate + NADPH → (R)-Glycerate + NADP+  (cytosol)
   Genes: k141_16_117

65. Myo-Inositol:oxygen oxidoreductase, EC 1.13.99.1
   Myo-Inositol + O2 ⇌ D-Glucuronate + H2O + H+  (cytosol)

66. B-galactosidase, EC 3.2.1.108, 3.2.1.23
   H2O + Lactose → D-Galactose + D-Glucose  (cytosol)
   Genes: k141_48_144 or k141_62_68

67. B-galactosidase, EC 3.2.1.108, 3.2.1.23
   H2O + Lactose → D-Galactose + D-Glucose  (periplasm)
   Genes: k141_43_175 or k141_62_69

68. Lyxose isomerase, EC 5.3.1.-
   L-Lyxose → L-Xylulose  (cytosol)
   Genes: k141_48_210

69. L-xylulokinase, EC 2.7.1.53
   ATP + L-Xylulose → ADP + H+ + L-Xylulose 5-phosphate  (cytosol)
   Genes: k141_16_148

70. L-xylulose 5-phosphate 3-epimerase, EC 5.-.-.-, 5.1.3.22
   L-Xylulose 5-phosphate → L-Ribulose 5-phosphate  (cytosol)

71. 2-Oxobutanoate formate lyase, EC 2.3.1.54
   2-Oxobutanoate + CoA → Formate + Propanoyl-CoA  (cytosol)
   Genes: k141_35_17 or k141_35_18 or k141_43_156 or (k141_35_17 and k141_35_18) or (k141_35_18 and k141_43_155) or (k141_43_155 and k141_43_156)

72. Phosphomannomutase, EC 5.4.2.8
   D-Mannose 1-phosphate ⇌ D-Mannose 6-phosphate  (cytosol)
   Genes: k141_16_188 or k141_16_22

73. Propane-1,2-diol:NADP+ 1-oxidoreductase, EC 1.1.1
   H+ + D-Lactaldehyde + NADPH → (R)-Propane-1,2-diol + NADP+  (cytosol)
   Genes: k141_16_114 or k141_48_95

74. Phosphopentomutase, EC 5.4.2.2, 5.4.2.7
   Alpha-D-Ribose 1-phosphate ⇌ Alpha-D-Ribose 5-phosphate  (cytosol)
   Genes: k141_16_188 or k141_16_22

75. Phosphopentomutase 2 (deoxyribose), EC 5.4.2.7
   2-Deoxy-D-ribose 1-phosphate ⇌ 2-Deoxy-D-ribose 5-phosphate  (cytosol)

76. Deoxyribose-phosphate aldolase, EC 4.1.2.4
   2-Deoxy-D-ribose 5-phosphate → Acetaldehyde + Glyceraldehyde 3-phosphate  (cytosol)
   Genes: k141_43_57

77. Aldehyde dehydrogenase (acetaldehyde, NADP), EC 1.2.1.-, 1.2.1.4, 1.2.1.5
   Acetaldehyde + H2O + NADP+ → Acetate + 2 H+ + NADPH  (cytosol)
   Genes: k141_30_16

78. L-rhamnose isomerase, EC 5.3.1.14
   L-Rhamnose ⇌ L-Rhamnulose  (cytosol)
   Genes: k141_48_210

79. Rhamnulokinase, EC 2.7.1.5
   ATP + L-Rhamnulose → ADP + H+ + L-Rhamnulose 1-phosphate  (cytosol)
   Genes: k141_48_209

80. Ribulose-5-Phosphate Phosphatase
   H2O + D-Ribulose 5-phosphate → Phosphate + D-Ribulose  (cytosol)
   Genes: k141_24_20

81. Sucrose hydrolyzing enzyme, EC 2.4.1.10, 2.4.1.4, 2.4.1.9, 3.2.1.10, 3.2.1.20, 3.2.1.26, 3.2.1.48
   H2O + Sucrose → D-Fructose + D-Glucose  (cytosol)
   Genes: k141_7_28 or k141_7_29

82. Trehalose-6-phosphate hydrolase, EC 3.2.1.122, 3.2.1.93
   H2O + Alpha,alpha'-Trehalose 6-phosphate → D-Glucose 6-phosphate + D-Glucose  (cytosol)
   Genes: k141_7_27 or k141_7_29

83. Trehalose-phosphatase, EC 3.1.3.12
   H2O + Alpha,alpha'-Trehalose 6-phosphate → Phosphate + Trehalose  (cytosol)
   Genes: k141_5_61

84. UDPglucose 4-epimerase, EC 5.1.3.2
   UDPglucose ⇌ UDPgalactose  (cytosol)
   Genes: k141_38_51 or k141_48_328 or k141_48_68

85. UDPglucose pyrophosphohydrolase, EC 3.6.1.45, 3.6.1.8, 3.6.1.9
   H2O + UDPglucose → D-Glucose 1-phosphate + 2 H+ + UMP  (periplasm)

86. Acyl-CoA dehydrogenase (pentanoyl-CoA)
   FAD + Pentanoyl-CoA ⇌ FADH2 + Pent-2-enoyl-CoA  (cytosol)
   Genes: k141_24_154

87. Xylose isomerase, EC 5.3.1.5
   D-Xylose ⇌ D-Xylulose  (cytosol)

88. Xylulokinase, EC 2.7.1.17
   ATP + D-Xylulose → ADP + H+ + D-Xylulose 5-phosphate  (cytosol)
   Genes: k141_16_148

89. Gluconokinase, EC 2.7.1.12
   ATP + D-Gluconate → 6-Phospho-D-gluconate + ADP + H+  (cytosol)
   Genes: k141_16_148

90. Phosphogluconate phosphatase
   6-Phospho-D-gluconate + H2O → D-Gluconate + Phosphate  (cytosol)
   Genes: k141_24_20

91. Phenylacetate-CoA ligase, EC 6.2.1.30
   ATP + CoA + Phenylacetic acid → AMP + Phenylacetyl-CoA + Diphosphate  (cytosol)
   Genes: k141_48_154

92. Phenylacetyl-CoA thioesterase
   H2O + Phenylacetyl-CoA → CoA + H+ + Phenylacetic acid  (cytosol)

Genes: k141_30_16, k141_48_413, k141_17_50, k141_30_22, k141_14_38, k141_48_211, k141_17_136, k141_24_20, k141_41_4, k141_66_44, k141_7_19, k141_43_123, k141_38_54, k141_38_67, k141_43_114, k141_43_122, k141_54_62, k141_54_61, k141_43_57, k141_43_214, k141_43_147, k141_17_3, k141_14_4, k141_14_5, k141_30_124, k141_35_22, k141_48_232, k141_16_76, k141_16_148, k141_17_104, k141_43_38, k141_16_117, k141_17_41, k141_24_55, k141_43_322, k141_48_144, k141_62_68, k141_43_175, k141_62_69, k141_48_210, k141_16_15, k141_14_8, k141_7_15, k141_48_137, k141_7_29, k141_24_104, k141_24_105, k141_30_17, k141_30_18, k141_7_27, k141_35_17, k141_35_18, k141_43_156, k141_43_155, k141_34_154, k141_35_4, k141_48_154, k141_17_105, k141_24_144, k141_16_188, k141_16_22, k141_24_61, k141_5_61, k141_16_114, k141_48_95, k141_30_89, k141_30_112, k141_48_209, k141_48_213, k141_7_28, k141_43_213, k141_38_51, k141_48_328, k141_48_68, k141_24_154

Subsystem: Alternate Carbon Metabolism